One subsystem of rk_E_siliculosus (natJimenez/eukaryo_methods), a genome-scale metabolic model of an organism or community that the file does not name: 12 reactions and 11 genes.
The model file names no subsystems; reactions are grouped by the subsystem or pathway that their identifiers have in BiGG, VMH, KEGG or MetaCyc, so a group may be only a fragment of its pathway.

1. 1-(5-phospho-D-ribosyl)-ATP:diphosphate phospho-alpha-D-ribosyl-transferase, EC 2.4.2.17
   Diphosphate + 1-(5-Phospho-D-ribosyl)-ATP ⇌ ATP + 5-Phospho-alpha-D-ribose 1-diphosphate  (system)
   Genes: CBN80023.1
   Note: Included by getKEGGModelForOrganism (using HMMs)

2. S-adenosyl-L-methionine:carnosine N-methyltransferase, EC 2.1.1.22
   S-Adenosyl-L-methionine + Carnosine ⇌ S-Adenosyl-L-homocysteine + beta-Alanyl-N(pi)-methyl-L-histidine  (system)
   Genes: CBN75716.1
   Note: Included by getKEGGModelForOrganism (using HMMs)

3. L-Histidinol:NAD+ oxidoreductase, EC 1.1.1.23
   NAD+ + L-Histidinol ⇌ NADH + H+ + L-Histidinal  (system)
   Genes: CBJ48793.1 or CBN78471.1
   Note: Included by getKEGGModelForOrganism (using HMMs)

4. L-histidinal:NAD+ oxidoreductase, EC 1.1.1.23
   H2O + NAD+ + L-Histidinal ⇌ NADH + H+ + L-Histidine  (system)
   Genes: CBJ48793.1 or CBN78471.1
   Note: Included by getKEGGModelForOrganism (using HMMs)

5. 5-Amino-2-oxopentanoate:2-oxoglutarate aminotransferase, EC 2.6.1.9
   2-Oxoglutarate + L-Histidinol phosphate ⇌ L-Glutamate + 3-(Imidazol-4-yl)-2-oxopropyl phosphate  (system)
   Genes: CBJ30455.1
   Note: Included by getKEGGModelForOrganism (using HMMs)

6. D-erythro-1-(Imidazol-4-yl)glycerol 3-phosphate hydro-lyase, EC 4.2.1.19
   D-erythro-1-(Imidazol-4-yl)glycerol 3-phosphate ⇌ H2O + 3-(Imidazol-4-yl)-2-oxopropyl phosphate  (system)
   Genes: CBJ26016.1
   Note: Included by getKEGGModelForOrganism (using HMMs)

7. 5-[(5-phospho-1-deoxy-D-ribulos-1-ylamino)methylideneamino]-1-(5-phospho-beta-D-ribosyl)imidazole-4-carboxamide D-erythro-1-(imidazol-4-yl)glycerol 3-phosphate-lyase (L-glutamine-hydrolysing; 5-amino-1-(5-phospho-beta-D-ribosyl)imidazole-4-carboxamide-forming), EC 4.3.2.10
   L-Glutamine + N-(5'-Phospho-D-1'-ribulosylformimino)-5-amino-1-(5''-phospho-D-ribosyl)-4-imidazolecarboxamide ⇌ L-Glutamate + D-erythro-1-(Imidazol-4-yl)glycerol 3-phosphate + 1-(5'-Phosphoribosyl)-5-amino-4-imidazolecarboxamide  (system)
   Genes: CBN77623.1
   Note: Included by getKEGGModelForOrganism (using HMMs)

8. Phosphoribosyl-ATP pyrophosphohydrolase, EC 3.6.1.31
   H2O + 1-(5-Phospho-D-ribosyl)-ATP ⇌ Diphosphate + Phosphoribosyl-AMP  (system)
   Genes: CBJ48793.1 or CBN78471.1
   Note: Included by getKEGGModelForOrganism (using HMMs)

9. 1-(5-phospho-D-ribosyl)-AMP 1,6-hydrolase, EC 3.5.4.19
   H2O + Phosphoribosyl-AMP ⇌ 5-(5-Phospho-D-ribosylaminoformimino)-1-(5-phosphoribosyl)-imidazole-4-carboxamide  (system)
   Genes: CBJ48793.1 or CBN78471.1
   Note: Included by getKEGGModelForOrganism (using HMMs)

10. N-(5'-phospho-D-ribosylformimino)-5-amino-1- (5''-phospho-D-ribosyl)-4-imidazolecarboxamide ketol-isomerase;, EC 5.3.1.16
   5-(5-Phospho-D-ribosylaminoformimino)-1-(5-phosphoribosyl)-imidazole-4-carboxamide ⇌ N-(5'-Phospho-D-1'-ribulosylformimino)-5-amino-1-(5''-phospho-D-ribosyl)-4-imidazolecarboxamide  (system)
   Genes: CBJ26916.1
   Note: Included by getKEGGModelForOrganism (using HMMs)

11. Imidazole acetaldehyde:NAD+ oxidoreductase, EC 1.2.1.3
   H2O + NAD+ + Imidazole-4-acetaldehyde ⇌ NADH + H+ + Imidazole-4-acetate  (system)
   Genes: CBJ33263.1 or CBJ26967.1
   Note: Included by getKEGGModelForOrganism (using HMMs)

12. 3-Methylimidazole acetaldehyde:NAD+ oxidoreductase, EC 1.2.1.5
   H2O + NAD+ + Methylimidazole acetaldehyde ⇌ NADH + H+ + Methylimidazoleacetic acid  (system)
   Genes: CBJ32109.1
   Note: Included by getKEGGModelForOrganism (using HMMs)

Genes: CBN80023.1, CBJ48793.1, CBN78471.1, CBN75716.1, CBJ30455.1, CBJ26016.1, CBJ33263.1, CBJ26967.1, CBN77623.1, CBJ26916.1, CBJ32109.1

Subsystem: Histidine metabolism